Glycine, serine and threonine metabolism in an organism or community that the file does not name
Subsystem of CC4414_CarveMe_Model (pramotec/GSMN_chlamy), a genome-scale metabolic model of an organism or community that the file does not name. It holds 3 reactions and 3 genes.
The model file names no subsystems; reactions are grouped by the subsystem or pathway that their identifiers have in BiGG, VMH, KEGG or MetaCyc, so a group may be only a fragment of its pathway.

- 2-Oxobutanoate + CoA + NAD+ → CO2 + NADH + Propanoyl-CoA in the cytosol. 2-Oxobutanoate dehydrogenase, cytosolic, encoded by g17996_t1.
- L-Serine ⇌ D-Serine in the cytosol. Serine racemase (EC 5.1.1.10, 5.1.1.18), encoded by g12096_t1.
- L-Serine → H+ + Ammonia + Pyruvate in the cytosol. L-serine ammonia-lyase (EC 4.3.1.15, 4.3.1.17, 4.3.1.19), encoded by g7611_t1.

Genes: g17996_t1, g12096_t1, g7611_t1